Cardiolipin Biosynthesis CL(a-13:0/i-20:0/a-15:0/a-17:0)[rac] (SMP0475979)

Organism: Homo sapiens
Category: Metabolite Pathway / Metabolic

Summary:
Cardiolipin (CL) is an important component of the inner mitochondrial membrane where it constitutes about 20% of the total lipid composition. It is essential for the optimal function of numerous enzymes that are involved in mitochondrial energy metabolism (Wikipedia). Cardiolipin biosynthesis occurs mainly in the mitochondria, but there also exists an alternative synthesis route for CDP-diacylglycerol that takes place in the endoplasmic reticulum. This second route may supplement this pathway. All membrane-localized enzymes are coloured dark green in the image. First, dihydroxyacetone phosphate (or glycerone phosphate) from glycolysis is used by the cytosolic enzyme glycerol-3-phosphate dehydrogenase [NAD(+)] to synthesize sn-glycerol 3-phosphate. Second, the mitochondrial outer membrane enzyme glycerol-3-phosphate acyltransferase esterifies an acyl-group to the sn-1 position of sn-glycerol 3-phosphate to form 1-acyl-sn-glycerol 3-phosphate (lysophosphatidic acid or LPA). Third, the enzyme 1-acyl-sn-glycerol-3-phosphate acyltransferase converts LPA into phosphatidic acid (PA or 1,2-diacyl-sn-glycerol 3-phosphate) by esterifying an acyl-group to the sn-2 position of the glycerol backbone. PA is then transferred to the inner mitochondrial membrane to continue cardiolipin synthesis. Fourth, magnesium-dependent phosphatidate cytidylyltransferase catalyzes the conversion of PA into CDP-diacylglycerol. Fifth, CDP-diacylglycerol--glycerol-3-phosphate 3-phosphatidyltransferase synthesizes phosphatidylglycerophosphate (PGP). Sixth, phosphatidylglycerophosphatase and protein-tyrosine phosphatase dephosphorylates PGP to form phosphatidylglycerol (PG). Last, cardiolipin synthase catalyzes the synthesis of cardiolipin by transferring a phosphatidyl group from a second CDP-diacylglycerol to PG. It requires a divalent metal cation cofactor.

Proteins:
Glycerol-3-phosphate dehydrogenase [NAD(+)], cytoplasmic (GPD1, P21695); 1-Acyl-sn-glycerol-3-phosphate acyltransferase epsilon (AGPAT5, Q9NUQ2); Phosphatidate cytidylyltransferase 2 (CDS2, O95674); CDP-diacylglycerol--glycerol-3-phosphate 3-phosphatidyltransferase, mitochondrial (PGS1, Q32NB8); Phosphatidylglycerophosphatase and protein-tyrosine phosphatase 1 (PTPMT1, Q8WUK0); Cardiolipin synthase (CRLS1, Q9UJA2); Glycerol-3-phosphate acyltransferase

Genes in the diagram:
GPAM

Metabolites:
Anteisotridecanoyl-CoA; CDP-DG(a-13:0/i-20:0); CDP-DG(a-15:0/a-17:0); Coenzyme A; Cytidine monophosphate; Cytidine triphosphate; Dihydroxyacetone phosphate; Glycerol 3-phosphate; Hydrogen Ion; Isoeicosanoyl-CoA; LysoPA(a-13:0/0:0); NAD; NADH; PA(a-13:0/i-20:0); PG(16:0/16:0); PGP(a-13:0/i-20:0); Phosphate; Pyrophosphate; Water

Reactions among these elements:
1. Dihydroxyacetone phosphate + NADH => Glycerol 3-phosphate + NAD; catalysed by Glycerol-3-phosphate dehydrogenase [NAD(+)], cytoplasmic (GPD1)
2. Anteisotridecanoyl-CoA + Glycerol 3-phosphate => Coenzyme A + LysoPA(a-13:0/0:0); catalysed by Glycerol-3-phosphate acyltransferase (GPAM)
3. LysoPA(a-13:0/0:0) + Isoeicosanoyl-CoA => PA(a-13:0/i-20:0) + Coenzyme A; catalysed by 1-Acyl-sn-glycerol-3-phosphate acyltransferase epsilon (AGPAT5)
4. Cytidine triphosphate + PA(a-13:0/i-20:0) => Pyrophosphate + CDP-DG(a-13:0/i-20:0); catalysed by Phosphatidate cytidylyltransferase 2 (CDS2)
5. CDP-DG(a-13:0/i-20:0) + Glycerol 3-phosphate => PGP(a-13:0/i-20:0) + Cytidine monophosphate; catalysed by CDP-diacylglycerol--glycerol-3-phosphate 3-phosphatidyltransferase, mitochondrial (PGS1)

References:
PMID 16678169, PMID 21173190, PMID 22409430, PMID 16460752, PMID 24549054, PMID 7772607, PMID 14702039, PMID 17974005